One subsystem of AGORA2 Lactobacillus ruminis ATCC 25644, a genome-scale metabolic model of Lactobacillus ruminis ATCC 25644, version 2.01: 10 reactions and 12 genes.
Reactions are grouped by the subsystem they have in other AGORA2 strains.

1. Acetyl Coenzyme A C-Acetyltransferase, EC 2.3.1.9
   2 Acetyl-CoA <-> Acetoacetyl-CoA + CoA  (cytoplasm)
   Rhea 21039; KEGG R00238; MetaNetX MNXR95194

2. anthranilate synthase, EC 4.1.3.27
   chorismate + L-glutamine -> anthranilate + L-glutamate + H+ + Pyruvate  (cytoplasm)
   Genes: 525362.3.1239_2.peg
   MetaNetX MNXR32743

3. anthranilate phosphoribosyltransferase, EC 2.4.2.18
   anthranilate + 5-Phospho-alpha-D-ribose 1-diphosphate -> Diphosphate + N-(5-Phospho-D-ribosyl)anthranilate  (cytoplasm)
   Genes: 525362.3.1238_5.peg
   MetaNetX MNXR68365

4. phosphoribosylanthranilate isomerase, EC 5.3.1.24
   N-(5-Phospho-D-ribosyl)anthranilate <-> 1-(2-Carboxyphenylamino)-1-deoxy-D-ribulose 5-phosphate  (cytoplasm)
   Genes: 525362.3.1236_6.peg
   MetaNetX MNXR4422

5. indole-3-glycerol-phosphate synthase, EC 4.1.1.48
   1-(2-Carboxyphenylamino)-1-deoxy-D-ribulose 5-phosphate + H+ -> C-(3-Indolyl)-glycerol 3-phosphate + CO2 + H2O  (cytoplasm)
   Genes: 525362.3.1237_9.peg
   MetaNetX MNXR3091

6. tryptophan synthase (indoleglycerol phosphate), EC 4.2.1.20
   C-(3-Indolyl)-glycerol 3-phosphate + L-serine -> Glyceraldehyde 3-phosphate + H2O + L-tryptophan  (cytoplasm)
   Genes: 525362.3.1234_10.peg or 525362.3.1235_11.peg
   MetaNetX MNXR7565

7. tryptophan transaminase, EC 2.6.1.27
   2-Oxoglutarate + L-tryptophan <-> L-glutamate + Indolepyruvate  (cytoplasm)
   Genes: 525362.3.peg.29 or 525362.3.peg.195 or 525362.3.peg.1761

8. tryptophan synthase (indoleglycerol phosphate), EC 4.1.2.8, 4.2.1.20
   C-(3-Indolyl)-glycerol 3-phosphate -> Glyceraldehyde 3-phosphate + Indole  (cytoplasm)
   Genes: 525362.3.peg.1234 and 525362.3.peg.1235

9. tryptophan synthase (indole), EC 4.2.1.122, 4.2.1.20
   Indole + L-serine -> H2O + L-tryptophan  (cytoplasm)
   Genes: 525362.3.peg.1234 and 525362.3.peg.1235

10. anthranilate synthase 2, EC 4.1.3.27
   chorismate + Ammonium -> anthranilate + H2O + H+ + Pyruvate  (cytoplasm)
   Genes: 525362.3.peg.1239
   MetaNetX MNXR81688

Genes: 525362.3.1238_5.peg, 525362.3.1239_2.peg, 525362.3.peg.1239, 525362.3.1237_9.peg, 525362.3.1236_6.peg, 525362.3.1234_10.peg, 525362.3.1235_11.peg, 525362.3.peg.1234, 525362.3.peg.1235, 525362.3.peg.29, 525362.3.peg.195, 525362.3.peg.1761

Subsystem: Tryptophan metabolism